Lactobacillus plantarum strain CIP104448 (Tjmoutinho/Lactobacillus): Carbon fixation in photosynthetic organisms
Organism: Lactiplantibacillus plantarum
4 reactions and 5 genes.
The model file names no subsystems; reactions are grouped by the subsystem or pathway that their identifiers have in BiGG, VMH, KEGG or MetaCyc, so a group may be only a fragment of its pathway.

reaction | equation | compartment | EC | gene rule | PMID
Sedoheptulose 1,7-bisphosphate D-glyceraldehyde-3-phosphate-lyase | Sedoheptulose 1,7-bisphosphate <-> Glycerone-phosphate + D-Erythrose4-phosphate | cytosol | 4.1.2.-, 4.1.2.13 | 1590_._145_._peg_._653 | -
D-Fructose 6-phosphate:D-glyceraldehyde-3-phosphate glycolaldehyde transferase | D-fructose-6-phosphate + Glyceraldehyde3-phosphate <-> D-Xylulose5-phosphate + D-Erythrose4-phosphate | cytosol | 2.2.1.1 | 1590_._145_._peg_._1247 | -
Sedoheptulose 1,7-bisphosphate 1-phosphohydrolase | H2O + Sedoheptulose 1,7-bisphosphate -> Phosphate + Sedoheptulose7-phosphate | cytosol | 3.1.3.11, 3.1.3.37 | 1590_._145_._peg_._1528 | -
D-fructose-6-phosphate D-erythrose-4-phosphate-lyase (adding phosphate; acetyl-phosphate-forming) | Phosphate + D-fructose-6-phosphate -> H2O + Acetylphosphate + D-Erythrose4-phosphate | cytosol | 4.1.2.22 | 1590_._145_._peg_._2120 or 1590_._145_._peg_._2645 | -